L-histidine biosynthesis in an organism or community that the file does not name
Subsystem of output_orthofinder_from_CFT073 (PaulineGHG/aucomana), a genome-scale metabolic model of an organism or community that the file does not name. It holds 6 reactions and 6 genes.

- 1-(5-phospho-β-D-ribosyl)-ATP + diphosphate <-> ATP + 5-phospho-α-D-ribose 1-diphosphate in the cytosol. ATP phosphoribosyltransferase, encoded by LF82_1003.
- L-histidinol phosphate + 2-oxoglutarate <-> 3-(imidazol-4-yl)-2-oxopropyl phosphate + L-glutamate in the cytosol. Histidinol-phosphate aminotransferase, encoded by LF82_1000.
- histidinol + NAD+ <-> H+ + histidinal + NADH in the cytosol. Histidinol dehydrogenase, encoded by LF82_1001.
- histidinal + H2O + NAD+ -> 2 H+ + L-histidine + NADH in the cytosol. Histidinol dehydrogenase, encoded by LF82_1001.
- 1-(5-phospho-β-D-ribosyl)-5-[(5-phosphoribosylamino)methylideneamino]imidazole-4-carboxamide -> phosphoribulosylformimino-AICAR-phosphate in the cytosol. 1-(5-phosphoribosyl)-5-[(5- phosphoribosylamino)methylideneamino] imidazole-4-carboxamide isomerase, encoded by LF82_0998.
- phosphoribulosylformimino-AICAR-phosphate + L-glutamine -> H+ + L-glutamate + D-erythro-1-(imidazol-4-yl)-glycerol 3-phosphate + 5-amino-1-(5-phospho-D-ribosyl)imidazole-4-carboxamide in the cytosol. Imidazole glycerol phosphate synthase, encoded by (LF82_1002) or (LF82_1004).

Genes: LF82_1003, LF82_1002, LF82_1004, LF82_1001, LF82_1000, LF82_0998